# Microbial metabolism in diverse environments - Roseicyclus marinus (part 1 of 2)
KEGG pathway rmai01120
Organism: Roseicyclus marinus (Prokaryotes > Bacteria > Alphaproteobacteria > Roseicyclus)
Genes are placed on KEGG's reference pathway by orthology. The organism may not use every step.
Class: Pathway map

[Ethylmalonyl pathway (module M00373, complete in this genome)]
1. Acetyl-CoA <=> Acetoacetyl-CoA. 2 Acetyl-CoA <=> CoA + Acetoacetyl-CoA (R00238, EC 2.3.1.9). Catalysed by acetyl-CoA C-acetyltransferase: MACH21_02770, MACH21_09710, MACH21_30180, MACH21_32070.
2. Acetoacetyl-CoA <=> (R)-3-Hydroxybutanoyl-CoA. (R)-3-Hydroxybutanoyl-CoA + NADP+ <=> Acetoacetyl-CoA + NADPH + H+ (R01977, EC 1.1.1.36). Catalysed by acetoacetyl-CoA reductase: MACH21_30190.
3. (R)-3-Hydroxybutanoyl-CoA <=> Crotonoyl-CoA. (R)-3-Hydroxybutanoyl-CoA <=> Crotonoyl-CoA + H2O (R03027, EC 4.2.1.55). Catalysed by 3-hydroxybutyryl-CoA dehydratase: MACH21_22960.
4. Crotonoyl-CoA <=> (2S)-Ethylmalonyl-CoA. (2S)-Ethylmalonyl-CoA + NADP+ <=> Crotonoyl-CoA + CO2 + NADPH + H+ (R09291, EC 1.3.1.85). Catalysed by crotonyl-CoA carboxylase/reductase: ccr (MACH21_27590).
5. (2S)-Ethylmalonyl-CoA <=> (2R)-Ethylmalonyl-CoA (R09979, EC 5.1.99.1). Catalysed by methylmalonyl-CoA/ethylmalonyl-CoA epimerase: MACH21_06880.
6. (2R)-Ethylmalonyl-CoA <=> (2S)-Methylsuccinyl-CoA (R09292, EC 5.4.99.63). Catalysed by ethylmalonyl-CoA mutase: MeaA (MACH21_04620).
7. (2S)-Methylsuccinyl-CoA <=> 2-Methylfumaryl-CoA. (2S)-Methylsuccinyl-CoA + Electron-transferring flavoprotein <=> 2-Methylfumaryl-CoA + Reduced electron-transferring flavoprotein (R09293, EC 1.3.8.12). Catalysed by (2S)-methylsuccinyl-CoA dehydrogenase: MACH21_30710.
8. 2-Methylfumaryl-CoA <=> L-erythro-3-Methylmalyl-CoA. L-erythro-3-Methylmalyl-CoA <=> 2-Methylfumaryl-CoA + H2O (R05076, EC 4.2.1.148). Catalysed by 2-methylfumaryl-CoA hydratase: mch (MACH21_05310).
9. L-erythro-3-Methylmalyl-CoA <=> Propanoyl-CoA + Glyoxylate. Propanoyl-CoA + Glyoxylate <=> L-erythro-3-Methylmalyl-CoA (R00934, EC 4.1.3.24). Catalysed by malyl-CoA/(S)-citramalyl-CoA lyase: MACH21_17090, mcl1 (MACH21_30420).
10. Glyoxylate <=> L-Malyl-CoA. L-Malyl-CoA <=> Acetyl-CoA + Glyoxylate (R00473, EC 4.1.3.24). Catalysed by malyl-CoA/(S)-citramalyl-CoA lyase: MACH21_17090, mcl1.
11. L-Malyl-CoA <=> (S)-Malate. L-Malyl-CoA + H2O <=> (S)-Malate + CoA (R10612, EC 3.1.2.30). Catalysed by (3S)-malyl-CoA thioesterase: mcl2 (MACH21_05280).
12. From the product of step 9: Propanoyl-CoA <=> (S)-Methylmalonyl-CoA. ATP + Propanoyl-CoA + HCO3- <=> ADP + Orthophosphate + (S)-Methylmalonyl-CoA (R01859, EC 6.4.1.3). Catalysed by propionyl-CoA carboxylase alpha subunit: pccA (MACH21_24520); propionyl-CoA carboxylase beta subunit: pccB (MACH21_24470).
13. (S)-Methylmalonyl-CoA <=> (R)-Methylmalonyl-CoA. (R)-Methylmalonyl-CoA <=> (S)-Methylmalonyl-CoA (R02765, EC 5.1.99.1). Catalysed by methylmalonyl-CoA/ethylmalonyl-CoA epimerase: MACH21_06880.
14. (R)-Methylmalonyl-CoA <=> Succinyl-CoA (R00833, EC 5.4.99.2). Catalysed by methylmalonyl-CoA mutase: mcmA (MACH21_24540).

[Pentose phosphate pathway (Pentose phosphate cycle) (module M00004, complete in this genome)]
1. beta-D-Glucose 6-phosphate <=> D-Glucono-1,5-lactone 6-phosphate. beta-D-Glucose 6-phosphate + NADP+ <=> D-Glucono-1,5-lactone 6-phosphate + NADPH + H+ (R02736, EC 1.1.1.363, 1.1.1.49). Catalysed by glucose-6-phosphate 1-dehydrogenase: zwf (MACH21_14760). Alternatively: beta-D-Glucose 6-phosphate + NAD+ <=> D-Glucono-1,5-lactone 6-phosphate + NADH + H+ (R10907, EC 1.1.1.363). Catalysed by glucose-6-phosphate 1-dehydrogenase: zwf.
2. D-Glucono-1,5-lactone 6-phosphate <=> 6-Phospho-D-gluconate. D-Glucono-1,5-lactone 6-phosphate + H2O <=> 6-Phospho-D-gluconate (R02035, EC 3.1.1.31). Catalysed by 6-phosphogluconolactonase: pgl (MACH21_14770).
3. 6-Phospho-D-gluconate <=> D-Ribulose 5-phosphate. 6-Phospho-D-gluconate + NADP+ <=> D-Ribulose 5-phosphate + CO2 + NADPH + H+ (R01528, EC 1.1.1.44). Catalysed by 6-phosphogluconate dehydrogenase: MACH21_29350. Alternatively: 6-Phospho-D-gluconate + NAD+ <=> D-Ribulose 5-phosphate + CO2 + NADH + H+ (R10221, EC 1.1.1.343). Catalysed by 6-phosphogluconate dehydrogenase: MACH21_29350.
4. D-Ribulose 5-phosphate <=> D-Xylulose 5-phosphate (R01529, EC 5.1.3.1). Catalysed by ribulose-phosphate 3-epimerase: cbbE (MACH21_27610).
5. From the product of step 3: D-Ribulose 5-phosphate <=> D-Ribose 5-phosphate. D-Ribose 5-phosphate <=> D-Ribulose 5-phosphate (R01056, EC 5.3.1.6). Catalysed by ribose 5-phosphate isomerase A: rpiA (MACH21_06760).
6. D-Ribose 5-phosphate + D-Xylulose 5-phosphate <=> Sedoheptulose 7-phosphate + D-Glyceraldehyde 3-phosphate. Sedoheptulose 7-phosphate + D-Glyceraldehyde 3-phosphate <=> D-Ribose 5-phosphate + D-Xylulose 5-phosphate (R01641, EC 2.2.1.1). Catalysed by transketolase: tktA (MACH21_18600).
7. Sedoheptulose 7-phosphate + D-Glyceraldehyde 3-phosphate <=> D-Erythrose 4-phosphate + D-Fructose 6-phosphate (R08575, EC 2.2.1.2). Catalysed by transaldolase: tal (MACH21_23220).
8. D-Erythrose 4-phosphate + D-Xylulose 5-phosphate <=> D-Fructose 6-phosphate + D-Glyceraldehyde 3-phosphate. D-Fructose 6-phosphate + D-Glyceraldehyde 3-phosphate <=> D-Erythrose 4-phosphate + D-Xylulose 5-phosphate (R01067, EC 2.2.1.1). Catalysed by transketolase: tktA.
9. D-Fructose 6-phosphate <=> alpha-D-Glucose 6-phosphate. alpha-D-Glucose 6-phosphate <=> D-Fructose 6-phosphate (R13199, EC 5.3.1.9). Catalysed by glucose-6-phosphate isomerase: pgi (MACH21_14780).
10. alpha-D-Glucose 6-phosphate <=> beta-D-Glucose 6-phosphate (R02739, EC 5.3.1.9). Catalysed by glucose-6-phosphate isomerase: pgi.

[Benzoate degradation, benzoate => catechol / methylbenzoate => methylcatechol (module M00551, complete in this genome)]
1. Benzoate <=> (1R,6S)-1,6-Dihydroxycyclohexa-2,4-diene-1-carboxylate. Benzoate + NADH + H+ + Oxygen <=> (1R,6S)-1,6-Dihydroxycyclohexa-2,4-diene-1-carboxylate + NAD+ (R05621, EC 1.14.12.10). Catalysed by benzoate/toluate 1,2-dioxygenase subunit alpha: benA (MACH21_04280); benzoate/toluate 1,2-dioxygenase subunit beta: MACH21_04290; benzoate/toluate 1,2-dioxygenase reductase component: MACH21_04300.
2. (1R,6S)-1,6-Dihydroxycyclohexa-2,4-diene-1-carboxylate <=> Catechol. (1R,6S)-1,6-Dihydroxycyclohexa-2,4-diene-1-carboxylate + NAD+ <=> Catechol + NADH + CO2 + H+ (R00813, EC 1.3.1.25). Catalysed by dihydroxycyclohexadiene carboxylate dehydrogenase: benD (MACH21_04310).
3. New starting compound: Toluate <=> cis-1,2-Dihydroxy-4-methylcyclohexa-3,5-diene-1-carboxylate. Toluate + Oxygen + NADH + H+ <=> cis-1,2-Dihydroxy-4-methylcyclohexa-3,5-diene-1-carboxylate + NAD+ (R05290, EC 1.14.12.-). Catalysed by benzoate/toluate 1,2-dioxygenase subunit alpha: benA; benzoate/toluate 1,2-dioxygenase subunit beta: MACH21_04290; benzoate/toluate 1,2-dioxygenase reductase component: MACH21_04300.
4. cis-1,2-Dihydroxy-4-methylcyclohexa-3,5-diene-1-carboxylate <=> 4-Methylcatechol. cis-1,2-Dihydroxy-4-methylcyclohexa-3,5-diene-1-carboxylate + NAD+ <=> 4-Methylcatechol + CO2 + NADH + H+ (R05292, EC 1.3.1.67). Catalysed by dihydroxycyclohexadiene carboxylate dehydrogenase: benD.
5. New starting compound: o-Toluate <=> 1,2-Dihydroxy-6-methylcyclohexa-3,5-dienecarboxylate. o-Toluate + Oxygen + NADH + H+ <=> 1,2-Dihydroxy-6-methylcyclohexa-3,5-dienecarboxylate + NAD+ (R05428, EC 1.14.12.-). Catalysed by benzoate/toluate 1,2-dioxygenase subunit alpha: benA; benzoate/toluate 1,2-dioxygenase subunit beta: MACH21_04290; benzoate/toluate 1,2-dioxygenase reductase component: MACH21_04300.
6. 1,2-Dihydroxy-6-methylcyclohexa-3,5-dienecarboxylate <=> 2,3-Dihydroxytoluene. 1,2-Dihydroxy-6-methylcyclohexa-3,5-dienecarboxylate + NAD+ <=> 2,3-Dihydroxytoluene + NADH + CO2 + H+ (R05314, EC 1.3.1.68). Catalysed by dihydroxycyclohexadiene carboxylate dehydrogenase: benD.
7. New starting compound: m-Methylbenzoate <=> 1,6-Dihydroxy-5-methylcyclohexa-2,4-dienecarboxylate. m-Methylbenzoate + NADH + Oxygen + H+ <=> 1,6-Dihydroxy-5-methylcyclohexa-2,4-dienecarboxylate + NAD+ (R05665, EC 1.14.12.-). Catalysed by benzoate/toluate 1,2-dioxygenase subunit alpha: benA; benzoate/toluate 1,2-dioxygenase subunit beta: MACH21_04290; benzoate/toluate 1,2-dioxygenase reductase component: MACH21_04300.
8. 1,6-Dihydroxy-5-methylcyclohexa-2,4-dienecarboxylate <=> 2,3-Dihydroxytoluene. 1,6-Dihydroxy-5-methylcyclohexa-2,4-dienecarboxylate + NAD+ <=> 2,3-Dihydroxytoluene + CO2 + NADH + H+ (R05309, EC 1.3.1.-). Catalysed by dihydroxycyclohexadiene carboxylate dehydrogenase: benD.

[Entner-Doudoroff pathway, glucose-6P => glyceraldehyde-3P + pyruvate (module M00008, complete in this genome)]
1. beta-D-Glucose 6-phosphate <=> D-Glucono-1,5-lactone 6-phosphate. Reaction R02736 (zwf), as in step 1 of module M00004.
2. D-Glucono-1,5-lactone 6-phosphate <=> 6-Phospho-D-gluconate. Reaction R02035 (pgl), as in step 2 of module M00004.
3. 6-Phospho-D-gluconate <=> 2-Dehydro-3-deoxy-6-phospho-D-gluconate. 6-Phospho-D-gluconate <=> 2-Dehydro-3-deoxy-6-phospho-D-gluconate + H2O (R02036, EC 4.2.1.12). Catalysed by phosphogluconate dehydratase: MACH21_14120.
4. 2-Dehydro-3-deoxy-6-phospho-D-gluconate <=> D-Glyceraldehyde 3-phosphate + Pyruvate (R05605, EC 4.1.2.14). Catalysed by 2-dehydro-3-deoxyphosphogluconate aldolase / (4S)-4-hydroxy-2-oxoglutarate aldolase: eda_1 (MACH21_14130).

[CAM (Crassulacean acid metabolism), light (module M00169, complete in this genome)]
1. (S)-Malate <=> Pyruvate + CO2. (S)-Malate + NADP+ <=> Pyruvate + CO2 + NADPH + H+ (R00216, EC 1.1.1.40). Catalysed by malate dehydrogenase (oxaloacetate-decarboxylating)(NADP+): MACH21_09540.
2. Pyruvate <=> Phosphoenolpyruvate. ATP + Pyruvate + Orthophosphate <=> AMP + Phosphoenolpyruvate + Diphosphate (R00206, EC 2.7.9.1). Catalysed by pyruvate, orthophosphate dikinase: ppdK (MACH21_20750).

[3-Hydroxypropionate bi-cycle (module M00376, partly present)]
1. Acetyl-CoA <=> Malonyl-CoA. ATP + Acetyl-CoA + HCO3- <=> ADP + Orthophosphate + Malonyl-CoA (R00742, EC 6.4.1.2). Catalysed by acetyl-CoA carboxylase, biotin carboxylase subunit: accC (MACH21_20600); acetyl-CoA carboxylase carboxyl transferase subunit alpha: accA (MACH21_30400); acetyl-CoA carboxylase carboxyl transferase subunit beta: accD (MACH21_33420); acetyl-CoA carboxylase biotin carboxyl carrier protein: accB (MACH21_20590).
2. Malonyl-CoA <=> 3-Oxopropanoate. Reaction R00740. No gene is listed for this step.
3. 3-Oxopropanoate <=> 3-Hydroxypropanoate. Reaction R09289. No gene is listed for this step.
4. 3-Hydroxypropanoate <=> 3-Hydroxypropionyl-CoA. Reaction R09286. No gene is listed for this step.
5. 3-Hydroxypropionyl-CoA <=> Propenoyl-CoA. 3-Hydroxypropionyl-CoA <=> Propenoyl-CoA + H2O (R03045, EC 4.2.1.17). Catalysed by 3-hydroxyacyl-CoA dehydrogenase / enoyl-CoA hydratase / 3-hydroxybutyryl-CoA epimerase: MACH21_09690.
6. Propenoyl-CoA <=> Propanoyl-CoA. Propanoyl-CoA + NADP+ <=> Propenoyl-CoA + NADPH + H+ (R00919, EC 1.3.1.-). Catalysed by acrylyl-CoA reductase (NADPH): MACH21_15260.
7. Propanoyl-CoA <=> (S)-Methylmalonyl-CoA. Reaction R01859 (pccA, pccB), as in step 12 of module M00373.
8. (S)-Methylmalonyl-CoA <=> (R)-Methylmalonyl-CoA. Reaction R02765 (MACH21_06880), as in step 13 of module M00373.
9. (R)-Methylmalonyl-CoA <=> Succinyl-CoA. Reaction R00833 (mcmA), as in step 14 of module M00373.
10. Succinyl-CoA <=> Succinate. Reaction R00406. No gene is listed for this step.
11. Succinate <=> Fumarate. Quinone + Succinate <=> Hydroquinone + Fumarate (R02164, EC 1.3.5.1). Catalysed by succinate dehydrogenase flavoprotein subunit: sdhA (MACH21_05340); succinate dehydrogenase iron-sulfur subunit: sdhB (MACH21_05360); succinate dehydrogenase cytochrome b subunit: MACH21_05320; succinate dehydrogenase membrane anchor subunit: sdhD (MACH21_05330).
12. Fumarate <=> (S)-Malate. (S)-Malate <=> Fumarate + H2O (R01082, EC 4.2.1.2). Catalysed by fumarate hydratase, class II: fumC (MACH21_15140).
13. (S)-Malate <=> L-Malyl-CoA. Reaction R00406. No gene is listed for this step.
14. L-Malyl-CoA <=> Acetyl-CoA + Glyoxylate. Reaction R00473 (MACH21_17090, mcl1), as in step 10 of module M00373.
15. From the product of step 6: Propanoyl-CoA <=> L-erythro-3-Methylmalyl-CoA. Reaction R00934 (MACH21_17090, mcl1), as in step 9 of module M00373.
16. L-erythro-3-Methylmalyl-CoA <=> 2-Methylfumaryl-CoA. Reaction R05076 (mch), as in step 8 of module M00373.
17. 2-Methylfumaryl-CoA <=> 3-Methylfumaryl-CoA (R09283, EC 5.4.1.3). Catalysed by 2-methylfumaryl-CoA isomerase: mct (MACH21_17130).
18. 3-Methylfumaryl-CoA <=> (3S)-Citramalyl-CoA. 3-Methylfumaryl-CoA + H2O <=> (3S)-Citramalyl-CoA (R09282, EC 4.2.1.153). Catalysed by 3-methylfumaryl-CoA hydratase: meh (MACH21_17120).
19. (3S)-Citramalyl-CoA <=> Acetyl-CoA + Pyruvate (R00237, EC 4.1.3.25). Catalysed by malyl-CoA/(S)-citramalyl-CoA lyase: MACH21_17090, mcl1.

[Reductive pentose phosphate cycle (Calvin cycle) (module M00165, partly present)]
1. CO2 + D-Ribulose 1,5-bisphosphate <=> 3-Phospho-D-glycerate. Reaction R00024. No gene is listed for this step.
2. 3-Phospho-D-glycerate <=> 3-Phospho-D-glyceroyl phosphate. ATP + 3-Phospho-D-glycerate <=> ADP + 3-Phospho-D-glyceroyl phosphate (R01512, EC 2.7.2.3). Catalysed by phosphoglycerate kinase: pgk (MACH21_12200).
3. 3-Phospho-D-glyceroyl phosphate <=> D-Glyceraldehyde 3-phosphate. D-Glyceraldehyde 3-phosphate + Orthophosphate + NAD+ <=> 3-Phospho-D-glyceroyl phosphate + NADH + H+ (R01061, EC 1.2.1.12). Catalysed by glyceraldehyde 3-phosphate dehydrogenase (phosphorylating): gapB_1 (MACH21_03440), gapB_2 (MACH21_17800), gapB_3 (MACH21_17900).
4. D-Glyceraldehyde 3-phosphate <=> Glycerone phosphate (R01015, EC 5.3.1.1). Catalysed by triosephosphate isomerase (TIM): cbbJ (MACH21_13030).
5. D-Glyceraldehyde 3-phosphate + Glycerone phosphate <=> D-Fructose 1,6-bisphosphate. D-Fructose 1,6-bisphosphate <=> Glycerone phosphate + D-Glyceraldehyde 3-phosphate (R01068, EC 4.1.2.13). Catalysed by fructose-bisphosphate aldolase, class I: MACH21_12190; fructose-bisphosphate aldolase, class II: MACH21_16980.
6. D-Fructose 1,6-bisphosphate <=> D-Fructose 6-phosphate. D-Fructose 1,6-bisphosphate + H2O <=> D-Fructose 6-phosphate + Orthophosphate (R00762, EC 3.1.3.11). Catalysed by fructose-1,6-bisphosphatase II / sedoheptulose-1,7-bisphosphatase: MACH21_09470.
7. D-Fructose 6-phosphate + D-Glyceraldehyde 3-phosphate <=> D-Erythrose 4-phosphate + D-Xylulose 5-phosphate. Reaction R01067 (tktA), as in step 8 of module M00004.
8. D-Erythrose 4-phosphate + Glycerone phosphate <=> Sedoheptulose 1,7-bisphosphate. Sedoheptulose 1,7-bisphosphate <=> Glycerone phosphate + D-Erythrose 4-phosphate (R01829, EC 4.1.2.13). Catalysed by fructose-bisphosphate aldolase, class I: MACH21_12190; fructose-bisphosphate aldolase, class II: MACH21_16980.
9. From the product of step 7: D-Erythrose 4-phosphate + D-Fructose 6-phosphate <=> Sedoheptulose 7-phosphate + D-Glyceraldehyde 3-phosphate. Reaction R08575 (tal), as in step 7 of module M00004.
10. From the product of step 8: Sedoheptulose 1,7-bisphosphate <=> Sedoheptulose 7-phosphate. Sedoheptulose 1,7-bisphosphate + H2O <=> Sedoheptulose 7-phosphate + Orthophosphate (R01845, EC 3.1.3.11, 3.1.3.37). Catalysed by fructose-1,6-bisphosphatase II / sedoheptulose-1,7-bisphosphatase: MACH21_09470.
11. Sedoheptulose 7-phosphate + D-Glyceraldehyde 3-phosphate <=> D-Ribose 5-phosphate + D-Xylulose 5-phosphate. Reaction R01641 (tktA), as in step 6 of module M00004.
12. D-Ribose 5-phosphate <=> D-Ribulose 5-phosphate. Reaction R01056 (rpiA), as in step 5 of module M00004.
13. From the product of step 11: D-Xylulose 5-phosphate <=> D-Ribulose 5-phosphate. Reaction R01529 (cbbE), as in step 4 of module M00004.
14. D-Ribulose 5-phosphate <=> D-Ribulose 1,5-bisphosphate. Reaction R01523. No gene is listed for this step.

[Methylaspartate cycle (module M00740, partly present)]
1. Oxaloacetate + Acetyl-CoA <=> Citrate. Citrate + CoA <=> Acetyl-CoA + H2O + Oxaloacetate (R00351, EC 2.3.3.1). Catalysed by citrate synthase: gltA (MACH21_12240).
2. Citrate <=> cis-Aconitate. Citrate <=> cis-Aconitate + H2O (R01325, EC 4.2.1.3). Catalysed by aconitate hydratase A / 2-methylisocitrate dehydratase: MACH21_19730.
3. cis-Aconitate <=> Isocitrate. Isocitrate <=> cis-Aconitate + H2O (R01900, EC 4.2.1.3). Catalysed by aconitate hydratase A / 2-methylisocitrate dehydratase: MACH21_19730.
4. Isocitrate <=> Oxalosuccinate. Isocitrate + NADP+ <=> Oxalosuccinate + NADPH + H+ (R01899, EC 1.1.1.42). Catalysed by isocitrate dehydrogenase: icd (MACH21_04980).
5. Oxalosuccinate <=> 2-Oxoglutarate. Oxalosuccinate <=> 2-Oxoglutarate + CO2 (R00268, EC 1.1.1.42). Catalysed by isocitrate dehydrogenase: icd.
6. 2-Oxoglutarate <=> L-Glutamate. L-Glutamate + NADP+ + H2O <=> 2-Oxoglutarate + Ammonia + NADPH + H+ (R00248, EC 1.4.1.13, 1.4.1.3). Catalysed by glutamate dehydrogenase (NAD(P)+): MACH21_25280; glutamate synthase (NADPH) large chain: gltB (MACH21_32190); glutamate synthase (NADPH) small chain: gltD (MACH21_32210).
7. L-Glutamate <=> L-threo-3-Methylaspartate. Reaction R00262. No gene is listed for this step.
8. L-threo-3-Methylaspartate <=> Mesaconate. Reaction R03696. No gene is listed for this step.
9. Mesaconate <=> 2-Methylfumaryl-CoA. Reaction R10904. No gene is listed for this step.
10. 2-Methylfumaryl-CoA <=> L-erythro-3-Methylmalyl-CoA. Reaction R05076 (mch), as in step 8 of module M00373.
11. L-erythro-3-Methylmalyl-CoA <=> Glyoxylate. Reaction R00934 (MACH21_17090, mcl1), as in step 9 of module M00373.
12. Glyoxylate + Acetyl-CoA <=> L-Malyl-CoA. Reaction R00473 (MACH21_17090, mcl1), as in step 10 of module M00373.
13. L-Malyl-CoA <=> (S)-Malate. Reaction R10612 (mcl2), as in step 11 of module M00373.
14. (S)-Malate <=> Oxaloacetate. (S)-Malate + NAD+ <=> Oxaloacetate + NADH + H+ (R00342, EC 1.1.1.37). Catalysed by malate dehydrogenase: mdh (MACH21_05250).

[Reductive citrate cycle (Arnon-Buchanan cycle) (module M00173, partly present)]
1. Acetyl-CoA <=> Pyruvate. Reaction R01196 or R10866. No gene is listed for this step.
2. Pyruvate <=> Phosphoenolpyruvate. Reaction R00206 (ppdK), as in step 2 of module M00169.
3. Phosphoenolpyruvate <=> Oxaloacetate. Reaction R00345. No gene is listed for this step.
- Alternative to steps 2-3: Pyruvate <=> Oxaloacetate. ATP + Pyruvate + HCO3- <=> ADP + Orthophosphate + Oxaloacetate (R00344, EC 6.4.1.1). Catalysed by pyruvate carboxylase: pycA (MACH21_21470).
4. Oxaloacetate <=> (S)-Malate. Reaction R00342 (mdh), as in step 14 of module M00740.
5. (S)-Malate <=> Fumarate. Reaction R01082 (fumC), as in step 12 of module M00376.
6. Fumarate <=> Succinate. Reaction R02164 (sdhA, sdhB, MACH21_05320, sdhD), as in step 11 of module M00376.
7. Succinate <=> Succinyl-CoA. ATP + Succinate + CoA <=> ADP + Orthophosphate + Succinyl-CoA (R00405, EC 6.2.1.5). Catalysed by succinyl-CoA synthetase alpha subunit: sucD (MACH21_05180); succinyl-CoA synthetase beta subunit: sucC_1 (MACH21_05200).
8. Succinyl-CoA <=> 2-Oxoglutarate. Reaction R01197. No gene is listed for this step.
9. 2-Oxoglutarate <=> Isocitrate. Isocitrate + NADP+ <=> 2-Oxoglutarate + CO2 + NADPH + H+ (R00267, EC 1.1.1.42). Catalysed by isocitrate dehydrogenase: icd.
10. Isocitrate <=> cis-Aconitate. Reaction R01900 (MACH21_19730), as in step 3 of module M00740.
11. cis-Aconitate <=> Citrate. Reaction R01325 (MACH21_19730), as in step 2 of module M00740.
12. Citrate <=> (3S)-Citryl-CoA. Reaction R01322. No gene is listed for this step.
13. (3S)-Citryl-CoA <=> Oxaloacetate + Acetyl-CoA. Reaction R00354. No gene is listed for this step.

[Formaldehyde assimilation, serine pathway (module M00346, partly present)]
1. Glycine <=> L-Serine. 5,10-Methylenetetrahydrofolate + Glycine + H2O <=> Tetrahydrofolate + L-Serine (R00945, EC 2.1.2.1). Catalysed by glycine hydroxymethyltransferase: glyA (MACH21_09520), MACH21_34080.
2. L-Serine <=> Hydroxypyruvate. L-Serine + Glyoxylate <=> Hydroxypyruvate + Glycine (R00588, EC 2.6.1.45). Catalysed by alanine-glyoxylate transaminase / serine-glyoxylate transaminase / serine-pyruvate transaminase: MACH21_02120, MACH21_04870, MACH21_06350.
3. Hydroxypyruvate <=> D-Glycerate. D-Glycerate + NAD+ <=> Hydroxypyruvate + NADH + H+ (R01388, EC 1.1.1.26, 1.1.1.81). Catalysed by glyoxylate reductase: MACH21_24150; glyoxylate/hydroxypyruvate reductase: MACH21_09190.
4. D-Glycerate <=> 2-Phospho-D-glycerate. D-Glycerate + ATP <=> 2-Phospho-D-glycerate + ADP (R08572, EC 2.7.1.165). Catalysed by glycerate 2-kinase: MACH21_01950.
5. 2-Phospho-D-glycerate <=> Phosphoenolpyruvate. 2-Phospho-D-glycerate <=> Phosphoenolpyruvate + H2O (R00658, EC 4.2.1.11). Catalysed by enolase 1/2/3: eno (MACH21_17920).
6. Phosphoenolpyruvate <=> Oxaloacetate. Reaction R00345. No gene is listed for this step.
7. Oxaloacetate <=> (S)-Malate. Reaction R00342 (mdh), as in step 14 of module M00740.
8. (S)-Malate <=> L-Malyl-CoA. ATP + (S)-Malate + CoA <=> ADP + Orthophosphate + L-Malyl-CoA (R01256, EC 6.2.1.9). Catalysed by malate-CoA ligase subunit alpha: MACH21_17110; malate-CoA ligase subunit beta: sucC_2 (MACH21_17100).
9. L-Malyl-CoA <=> Glyoxylate. Reaction R00473 (MACH21_17090, mcl1), as in step 10 of module M00373.
10. Glyoxylate <=> Glycine. Reaction R00588 (MACH21_02120, MACH21_04870, MACH21_06350), as in step 2 of module M00346.

[Catechol ortho-cleavage, catechol => 3-oxoadipate (module M00568, partly present)]
1. Catechol <=> cis,cis-Muconate. Catechol + Oxygen <=> cis,cis-Muconate (R00817, EC 1.13.11.1). Catalysed by catechol 1,2-dioxygenase: MACH21_04380.
2. cis,cis-Muconate <=> (S)-5-Oxo-2,5-dihydrofuran-2-acetate (R06989, EC 5.5.1.1). Catalysed by muconate cycloisomerase: catB (MACH21_04270).
3. (S)-5-Oxo-2,5-dihydrofuran-2-acetate <=> 2-Oxo-2,3-dihydrofuran-5-acetate. Reaction R06990. No gene is listed for this step.
4. 2-Oxo-2,3-dihydrofuran-5-acetate <=> 3-Oxoadipate. 2-Oxo-2,3-dihydrofuran-5-acetate + H2O <=> 3-Oxoadipate (R02991, EC 3.1.1.24). Catalysed by 3-oxoadipate enol-lactonase: MACH21_12000.

[Galacturonate degradation, bacteria, galacturonate => pyruvate + glyceraldehyde-3P (module M00631, partly present)]
1. D-Galacturonate <=> D-Tagaturonate (R01983, EC 5.3.1.12). Catalysed by glucuronate isomerase: uxaC (MACH21_27980).
2. D-Tagaturonate <=> D-Altronate. Reaction R02555. No gene is listed for this step.
3. D-Altronate <=> 2-Dehydro-3-deoxy-D-gluconate. Reaction R01540. No gene is listed for this step.
4. 2-Dehydro-3-deoxy-D-gluconate <=> 2-Dehydro-3-deoxy-6-phospho-D-gluconate. ATP + 2-Dehydro-3-deoxy-D-gluconate <=> ADP + 2-Dehydro-3-deoxy-6-phospho-D-gluconate (R01541, EC 2.7.1.45). Catalysed by 2-dehydro-3-deoxygluconokinase: kdgK (MACH21_27970).
5. 2-Dehydro-3-deoxy-6-phospho-D-gluconate <=> Pyruvate + D-Glyceraldehyde 3-phosphate. Reaction R05605 (eda_1), as in step 4 of module M00008.

[Dimethylsulfoniopropionate (DMSP) degradation, demethylation pathway, DMSP => methanethiol (module M00990, partly present)]
1. S,S-Dimethyl-beta-propiothetin <=> 3-(Methylthio)propanoate. S,S-Dimethyl-beta-propiothetin + Tetrahydrofolate <=> 3-(Methylthio)propanoate + 5-Methyltetrahydrofolate (R10333, EC 2.1.1.269). Catalysed by dimethylsulfoniopropionate demethylase: MACH21_15250.
2. 3-(Methylthio)propanoate <=> 3-(Methylthio)propanoyl-CoA. ATP + 3-(Methylthio)propanoate + CoA <=> AMP + Diphosphate + 3-(Methylthio)propanoyl-CoA (R10820, EC 6.2.1.44). Catalysed by 3-(methylthio)propionyl---CoA ligase: MACH21_09670.
3. 3-(Methylthio)propanoyl-CoA <=> 3-(Methylthio)acryloyl-CoA. 3-(Methylthio)propanoyl-CoA + Acceptor <=> 3-(Methylthio)acryloyl-CoA + Reduced acceptor (R11130, EC 1.3.99.41). Catalysed by 3-(methylsulfanyl)propanoyl-CoA dehydrogenase: MACH21_09740, MACH21_29580.
4. 3-(Methylthio)acryloyl-CoA <=> Methanethiol + Acetaldehyde. Reaction R10936. No gene is listed for this step.

[Ectoine degradation, ectoine => aspartate (module M00919, partly present)]
1. Ectoine <=> N(alpha)-Acetyl-L-2,4-diaminobutyrate. Ectoine + H2O <=> N(alpha)-Acetyl-L-2,4-diaminobutyrate (R09800, EC 3.5.4.44). Catalysed by ectoine hydrolase: MACH21_09070.
2. N(alpha)-Acetyl-L-2,4-diaminobutyrate <=> L-2,4-Diaminobutanoate. Reaction R09801. No gene is listed for this step.
3. L-2,4-Diaminobutanoate <=> L-Aspartate 4-semialdehyde. L-Glutamate + L-Aspartate 4-semialdehyde <=> 2-Oxoglutarate + L-2,4-Diaminobutanoate (R06977, EC 2.6.1.76). Catalysed by L-2,4-diaminobutyrate transaminase: MACH21_28270.
4. L-Aspartate 4-semialdehyde <=> L-Aspartate. Reaction R09805. No gene is listed for this step.

[Further reactions]
- Crotonoyl-CoA <=> (S)-3-Hydroxybutanoyl-CoA. (S)-3-Hydroxybutanoyl-CoA <=> Crotonoyl-CoA + H2O (R03026, EC 4.2.1.17). Catalysed by 3-hydroxyacyl-CoA dehydrogenase / enoyl-CoA hydratase / 3-hydroxybutyryl-CoA epimerase: MACH21_09690.
- (S)-3-Hydroxybutanoyl-CoA <=> Acetoacetyl-CoA. (S)-3-Hydroxybutanoyl-CoA + NAD+ <=> Acetoacetyl-CoA + NADH + H+ (R01975, EC 1.1.1.35). Catalysed by 3-hydroxyacyl-CoA dehydrogenase / enoyl-CoA hydratase / 3-hydroxybutyryl-CoA epimerase: MACH21_09690; 3-hydroxyacyl-CoA dehydrogenase: MACH21_20990.
- Catechol <=> 2-Hydroxymuconate semialdehyde. Catechol + Oxygen <=> 2-Hydroxymuconate semialdehyde (R00816, EC 1.13.11.2). Catalysed by catechol 2,3-dioxygenase: MACH21_04750.
- 4-Methylcatechol <=> 2-Hydroxy-5-methyl-cis,cis-muconic semialdehyde. 4-Methylcatechol + Oxygen <=> 2-Hydroxy-5-methyl-cis,cis-muconic semialdehyde (R05295, EC 1.13.11.2). Catalysed by catechol 2,3-dioxygenase: MACH21_04750.
- 5-Oxopentanoate <=> Glutarate. 5-Oxopentanoate + NAD+ + H2O <=> Glutarate + NADH + H+ (R02401, EC 1.2.1.20). Catalysed by succinate-semialdehyde dehydrogenase / glutarate-semialdehyde dehydrogenase: MACH21_03450, MACH21_07090.
- Glutarate <=> Glutaryl-CoA. Glutarate + Succinyl-CoA <=> Glutaryl-CoA + Succinate (R13035, EC 2.8.3.-). Catalysed by glutaryl-CoA transferase: MACH21_02420.
- Glutaryl-CoA <=> Crotonoyl-CoA. Glutaryl-CoA + Electron-transferring flavoprotein <=> Crotonoyl-CoA + Reduced electron-transferring flavoprotein + CO2 (R02488, EC 1.3.8.6). Catalysed by glutaryl-CoA dehydrogenase: MACH21_21680.
- L-Pipecolate <=> (S)-2,3,4,5-Tetrahydropyridine-2-carboxylate. (S)-2,3,4,5-Tetrahydropyridine-2-carboxylate <=> L-Pipecolate (R08414). Catalysed by L-pipecolate oxidase: MACH21_03840.
- trans-Cinnamate <=> cis-3-(3-Carboxyethenyl)-3,5-cyclohexadiene-1,2-diol. trans-Cinnamate + Oxygen + NADH + H+ <=> cis-3-(3-Carboxyethenyl)-3,5-cyclohexadiene-1,2-diol + NAD+ (R06783, EC 1.14.12.19). Catalysed by 3-phenylpropionate/trans-cinnamate dioxygenase ferredoxin reductase component: MACH21_00200, MACH21_26310.
- trans-3-Hydroxycinnamate <=> trans-2,3-Dihydroxycinnamate. trans-3-Hydroxycinnamate + Oxygen + NADH + H+ <=> trans-2,3-Dihydroxycinnamate + H2O + NAD+ (R06787, EC 1.14.13.127). Catalysed by 3-(3-hydroxy-phenyl)propionate hydroxylase: MACH21_27390.
- Phenylacetic acid <=> Phenylacetyl-CoA. ATP + Phenylacetic acid + CoA <=> AMP + Diphosphate + Phenylacetyl-CoA (R02539, EC 6.2.1.30). Catalysed by phenylacetate-CoA ligase: MACH21_12540, MACH21_16790.
- 2-(1,2-Epoxy-1,2-dihydrophenyl)acetyl-CoA <=> 2-Oxepin-2(3H)-ylideneacetyl-CoA (R09837, EC 5.3.3.18). Catalysed by 2-(1,2-epoxy-1,2-dihydrophenyl)acetyl-CoA isomerase: paaG (MACH21_16610).
- 3-Oxo-5,6-dehydrosuberyl-CoA <=> 5-Carboxy-2-pentenoyl-CoA. 3-Oxo-5,6-dehydrosuberyl-CoA + CoA <=> 5-Carboxy-2-pentenoyl-CoA + Acetyl-CoA (R09839, EC 2.3.1.223). Catalysed by 2-(1,2-epoxy-1,2-dihydrophenyl)acetyl-CoA isomerase: paaG.
- 5-Carboxy-2-pentenoyl-CoA <=> (3S)-3-Hydroxyadipyl-CoA. 5-Carboxy-2-pentenoyl-CoA + H2O <=> (3S)-3-Hydroxyadipyl-CoA (R06942, EC 4.2.1.17). Catalysed by 3-hydroxyacyl-CoA dehydrogenase / enoyl-CoA hydratase / 3-hydroxybutyryl-CoA epimerase: MACH21_09690.
- (3S)-3-Hydroxyadipyl-CoA <=> 3-Oxoadipyl-CoA. (3S)-3-Hydroxyadipyl-CoA + NAD+ <=> 3-Oxoadipyl-CoA + NADH + H+ (R06941, EC 1.1.1.157, 1.1.1.35). Catalysed by 3-hydroxybutyryl-CoA dehydrogenase: hbdA (MACH21_30820); 3-hydroxyacyl-CoA dehydrogenase / enoyl-CoA hydratase / 3-hydroxybutyryl-CoA epimerase: MACH21_09690.
- 3-Oxoadipyl-CoA <=> Succinyl-CoA. Succinyl-CoA + Acetyl-CoA <=> CoA + 3-Oxoadipyl-CoA (R00829, EC 2.3.1.174). Catalysed by 3-oxoadipyl-CoA thiolase: pcaF (MACH21_21020).
- Acetate <=> Acetyl phosphate. ATP + Acetate <=> ADP + Acetyl phosphate (R00315, EC 2.7.2.1). Catalysed by acetate kinase: ackA (MACH21_11380).
- Acetate <=> Acetyl-CoA. ATP + Acetate + CoA <=> AMP + Diphosphate + Acetyl-CoA (R00235, EC 6.2.1.1). Catalysed by acetyl-CoA synthetase: acsA_1 (MACH21_03530), MACH21_22290.
- Formate + Tetrahydrofolate <=> 10-Formyltetrahydrofolate. Tetrahydrofolate + Formate + ATP <=> ADP + Orthophosphate + 10-Formyltetrahydrofolate (R00943, EC 6.3.4.3). Catalysed by formate--tetrahydrofolate ligase: fhs (MACH21_23710).
- 10-Formyltetrahydrofolate <=> 5,10-Methenyltetrahydrofolate. 5,10-Methenyltetrahydrofolate + H2O <=> 10-Formyltetrahydrofolate + H+ (R01655, EC 3.5.4.9). Catalysed by methylenetetrahydrofolate dehydrogenase (NADP+) / methenyltetrahydrofolate cyclohydrolase: folD (MACH21_23700).
- 5,10-Methenyltetrahydrofolate <=> 5,10-Methylenetetrahydrofolate. 5,10-Methylenetetrahydrofolate + NADP+ <=> 5,10-Methenyltetrahydrofolate + NADPH (R01220, EC 1.5.1.5). Catalysed by methylenetetrahydrofolate dehydrogenase (NADP+) / methenyltetrahydrofolate cyclohydrolase: folD.
- 5,10-Methylenetetrahydrofolate <=> 5-Methyltetrahydrofolate. 5-Methyltetrahydrofolate + NAD+ <=> 5,10-Methylenetetrahydrofolate + NADH + H+ (R07168, EC 1.5.1.54). Catalysed by methylenetetrahydrofolate reductase (NADH): MACH21_14840, metF (MACH21_23290).
- (2R)-3-Sulfolactate <=> 3-Sulfopyruvate. (2R)-3-Sulfolactate + NAD+ <=> 3-Sulfopyruvate + NADH + H+ (R07136, EC 1.1.1.37). Catalysed by malate dehydrogenase: mdh.
- L-Aspartate <=> 4-Phospho-L-aspartate. ATP + L-Aspartate <=> ADP + 4-Phospho-L-aspartate (R00480, EC 2.7.2.4). Catalysed by aspartate kinase: MACH21_06600.
- 4-Phospho-L-aspartate <=> L-Aspartate 4-semialdehyde. L-Aspartate 4-semialdehyde + Orthophosphate + NADP+ <=> 4-Phospho-L-aspartate + NADPH + H+ (R02291, EC 1.2.1.11). Catalysed by aspartate-semialdehyde dehydrogenase: asd (MACH21_33870).
- Trimethylamine <=> 2-(Methylthio)ethanesulfonate. Trimethylamine + Coenzyme M <=> 2-(Methylthio)ethanesulfonate + Dimethylamine (R09124, EC 2.1.1.250). Catalysed by trimethylamine---corrinoid protein Co-methyltransferase: MACH21_07390, mttB_1 (MACH21_09100), mttB_2 (MACH21_12720).
- 3-Oxopropanoate <=> Acetyl-CoA. 3-Oxopropanoate + CoA + NAD+ <=> Acetyl-CoA + CO2 + NADH + H+ (R00705, EC 1.2.1.18, 1.2.1.27). Catalysed by malonate-semialdehyde dehydrogenase (acetylating) / methylmalonate-semialdehyde dehydrogenase: MACH21_14970.
- 3-Oxopropanoate <=> Acetyl-CoA. 3-Oxopropanoate + CoA + NADP+ <=> Acetyl-CoA + CO2 + NADPH + H+ (R00706, EC 1.2.1.18). Catalysed by malonate-semialdehyde dehydrogenase (acetylating) / methylmalonate-semialdehyde dehydrogenase: MACH21_14970.
- D-Fructose 6-phosphate <=> D-Fructose 1,6-bisphosphate. ATP + D-Fructose 6-phosphate <=> ADP + D-Fructose 1,6-bisphosphate (R00756, EC 2.7.1.11). Catalysed by 6-phosphofructokinase 2: pfkB (MACH21_15630).
- Oxaloacetate <=> Phosphoenolpyruvate. ATP + Oxaloacetate <=> ADP + Phosphoenolpyruvate + CO2 (R00341, EC 4.1.1.49). Catalysed by phosphoenolpyruvate carboxykinase (ATP): pckA (MACH21_30740).
- Sulfate <=> Adenylyl sulfate. ATP + Sulfate <=> Diphosphate + Adenylyl sulfate (R00529, EC 2.7.7.4). Catalysed by sulfate adenylyltransferase: sopT (MACH21_22760).
- 3'-Phosphoadenylyl sulfate <=> Sulfite. Thioredoxin + 3'-Phosphoadenylyl sulfate <=> Thioredoxin disulfide + Sulfite + Adenosine 3',5'-bisphosphate (R02021, EC 1.8.4.8). Catalysed by phosphoadenosine phosphosulfate reductase: cysH (MACH21_18140).
- Sulfite <=> Hydrogen sulfide. Hydrogen sulfide + 3 NADP+ + 3 H2O <=> Sulfite + 3 NADPH + 3 H+ (R00858, EC 1.8.1.2). Catalysed by sulfite reductase (NADPH) hemoprotein beta-component: MACH21_18130.
- Thiosulfate <=> Sulfate. Thiosulfate + 5 H2O + 8 Ferricytochrome c <=> 2 Sulfate + 8 Ferrocytochrome c + 10 H+ (R10151). Catalysed by L-cysteine S-thiosulfotransferase: soxA_2 (MACH21_17360); L-cysteine S-thiosulfotransferase: soxX (MACH21_17390); S-sulfosulfanyl-L-cysteine sulfohydrolase: soxB_1 (MACH21_17350); sulfane dehydrogenase subunit SoxC: soxC (MACH21_17340); sulfur-oxidizing protein SoxY: soxY (MACH21_17380); sulfur-oxidizing protein SoxZ: soxZ (MACH21_17370); S-disulfanyl-L-cysteine oxidoreductase SoxD: MACH21_17330.
- Hydrogen sulfide <=> Sulfur. Hydrogen sulfide + 2 Ferricytochrome c <=> Sulfur + 2 Ferrocytochrome c + 2 H+ (R09499, EC 1.8.2.3). Catalysed by sulfide dehydrogenase [flavocytochrome c] flavoprotein chain: fccB-2 (MACH21_17310).
- (Z)-But-2-ene-1,2,3-tricarboxylate <=> (2S,3R)-3-Hydroxybutane-1,2,3-tricarboxylate. (2S,3R)-3-Hydroxybutane-1,2,3-tricarboxylate <=> (Z)-But-2-ene-1,2,3-tricarboxylate + H2O (R04425, EC 4.2.1.99). Catalysed by aconitate hydratase A / 2-methylisocitrate dehydratase: MACH21_19730.
- Acetaldehyde <=> Acetate. Acetaldehyde + NAD+ + H2O <=> Acetate + NADH + H+ (R00710, EC 1.2.1.3). Catalysed by aldehyde dehydrogenase (NAD+): MACH21_03010, MACH21_04580, MACH21_09090, ald_1 (MACH21_27630).
- Acetaldehyde <=> Acetate. Acetaldehyde + NADP+ + H2O <=> Acetate + NADPH + H+ (R00711, EC 1.2.1.-). Catalysed by aldehyde dehydrogenase: MACH21_15960.
- Glycolate <=> Glyoxylate. Glycolate + NADP+ <=> Glyoxylate + NADPH + H+ (R00465, EC 1.1.1.79). Catalysed by glyoxylate/hydroxypyruvate reductase: MACH21_09190.
- Glycolate <=> Glyoxylate. Glycolate + Oxygen <=> Glyoxylate + Hydrogen peroxide (R00475, EC 1.1.3.15). Catalysed by glycolate dehydrogenase FAD-linked subunit: glcD (MACH21_28440); glycolate dehydrogenase FAD-binding subunit: MACH21_28430; glycolate dehydrogenase iron-sulfur subunit: MACH21_28410.
- Glycolate <=> Glyoxylate. Glycolate + Acceptor <=> Glyoxylate + Reduced acceptor (R00476, EC 1.1.99.14). Catalysed by glycolate dehydrogenase FAD-linked subunit: glcD; glycolate dehydrogenase FAD-binding subunit: MACH21_28430; glycolate dehydrogenase iron-sulfur subunit: MACH21_28410.
- Glycolate <=> Glyoxylate. Glycolate + NAD+ <=> Glyoxylate + NADH + H+ (R00717, EC 1.1.1.26). Catalysed by glyoxylate reductase: MACH21_24150.
